Glyoxylate and dicarboxylate metabolism in Alteromonas macleodii
Subsystem of MIT1002_intersection_SEED_model (C-CoMP-STC/GEM-mit1002), a genome-scale metabolic model of Alteromonas macleodii. It holds 4 reactions and 4 genes.
The model file names no subsystems; reactions are grouped by the subsystem or pathway that their identifiers have in BiGG, VMH, KEGG or MetaCyc, so a group may be only a fragment of its pathway.

1. isocitrate glyoxylate lyase succinate forming, EC 4.1.3.1
   Isocitrate => Succinate + Glyoxalate  (cytosol_0)
   Genes: MIT1002_02831

2. hydrogen-peroxide:hydrogen-peroxide oxidoreductase, EC 1.11.1.21, 1.11.1.6
   2 H2O + O2 => 2 H2O2  (cytosol_0)
   Genes: MIT1002_00461

3. 10-Formyltetrahydrofolate amidohydrolase, EC 3.5.1.10
   H2O + 10-Formyltetrahydrofolate => Formate + H+ + Tetrahydrofolate  (cytosol_0)
   Genes: MIT1002_00404

4. 2-Phosphoglycolate phosphohydrolase, EC 3.1.3.18
   H2O + 2-Phosphoglycolate => Phosphate + Glycolate  (cytosol_0)
   Genes: MIT1002_02231